Pathway: Sulfur cycle - Morganella morganii
KEGG pathway mmk01320
Organism: Morganella morganii (Prokaryotes > Bacteria > Enterobacteria > Morganella)
Derived from the reference map by orthology, which does not show that the pathway is active here.
Class: Pathway map

## Reactions
Sulfite => Hydrogen sulfide. Hydrogen sulfide + 3 NADP+ + 3 H2O <=> Sulfite + 3 NADPH + 3 H+ (R00858, EC 1.8.1.2). Catalysed by sulfite reductase (NADPH) flavoprotein alpha-component: MU9_3338, MU9_967; sulfite reductase (NADPH) hemoprotein beta-component: MU9_3337.
Hydrogen sulfide => L-Cysteine. O-Acetyl-L-serine + Hydrogen sulfide <=> L-Cysteine + Acetate (R00897, EC 2.5.1.47). Catalysed by cysteine synthase: MU9_2870, MU9_3234.
Links Tetrathionate and Thiosulfate. Tetrathionate + 2 e- <=> 2 Thiosulfate (R10150). Catalysed by tetrathionate reductase subunit A: MU9_1746; tetrathionate reductase subunit B: MU9_1744; tetrathionate reductase subunit C: MU9_1745.

## Modules complete in this genome
Cysteine biosynthesis, serine => cysteine (M00021)
